# Cardiolipin Biosynthesis CL(10:0/i-13:0/i-22:0/i-24:0) (SMP0603841)

Organism: Rattus norvegicus
Category: Metabolite Pathway / Metabolic
Propagated by homology from SMP0181029

## Description
Cardiolipin (CL) is an important component of the inner mitochondrial membrane where it constitutes about 20% of the total lipid composition. It is essential for the optimal function of numerous enzymes that are involved in mitochondrial energy metabolism (Wikipedia). Cardiolipin biosynthesis occurs mainly in the mitochondria, but there also exists an alternative synthesis route for CDP-diacylglycerol that takes place in the endoplasmic reticulum. This second route may supplement this pathway. All membrane-localized enzymes are coloured dark green in the image. First, dihydroxyacetone phosphate (or glycerone phosphate) from glycolysis is used by the cytosolic enzyme glycerol-3-phosphate dehydrogenase [NAD(+)] to synthesize sn-glycerol 3-phosphate. Second, the mitochondrial outer membrane enzyme glycerol-3-phosphate acyltransferase esterifies an acyl-group to the sn-1 position of sn-glycerol 3-phosphate to form 1-acyl-sn-glycerol 3-phosphate (lysophosphatidic acid or LPA). Third, the enzyme 1-acyl-sn-glycerol-3-phosphate acyltransferase converts LPA into phosphatidic acid (PA or 1,2-diacyl-sn-glycerol 3-phosphate) by esterifying an acyl-group to the sn-2 position of the glycerol backbone. PA is then transferred to the inner mitochondrial membrane to continue cardiolipin synthesis. Fourth, magnesium-dependent phosphatidate cytidylyltransferase catalyzes the conversion of PA into CDP-diacylglycerol. Fifth, CDP-diacylglycerol--glycerol-3-phosphate 3-phosphatidyltransferase synthesizes phosphatidylglycerophosphate (PGP). Sixth, phosphatidylglycerophosphatase and protein-tyrosine phosphatase dephosphorylates PGP to form phosphatidylglycerol (PG). Last, cardiolipin synthase catalyzes the synthesis of cardiolipin by transferring a phosphatidyl group from a second CDP-diacylglycerol to PG. It requires a divalent metal cation cofactor.

## References
PMID 15057822, PMID 22673903, PMID 15489334, PMID 15632090